Streptomycin biosynthesis in Prevotella sp. CAG:924 (metagenomic species pangenome msp_0519)
Subsystem of Gut microbiome atlas model msp_0519, a genome-scale metabolic model of Prevotella sp. CAG:924 (metagenomic species pangenome msp_0519). It holds 8 reactions.
The model file names no subsystems; reactions are grouped by the subsystem or pathway that their identifiers have in BiGG, VMH, KEGG or MetaCyc, so a group may be only a fragment of its pathway.

1. ATP:D-glucose 6-phosphotransferase, EC 2.7.1.1, 2.7.1.2
   ATP + D-Glucose -> ADP + D-glucose-6-phosphate  (cytosol)

2. 1D-myo-inositol-3-phosphate lyase (isomerizing), EC 5.5.1.4
   D-glucose-6-phosphate <-> Inositol 3-phosphate  (cytosol)

3. 1D-myo-Inositol 3-phosphate phosphahydrolase, EC 3.1.3.25
   H2O + Inositol 3-phosphate -> Phosphate + H+ + L-Inositol  (cytosol)

4. myo-Inositol:NAD+ 2-oxidoreductase, EC 1.1.1.18
   NADH + H+ + 2-Inosose -> NAD + L-Inositol  (cytosol)

5. dTTP:alpha-D-glucose-1-phosphate thymidylyltransferase, EC 2.7.7.24, 2.7.7.33
   Glucose-1-phosphate + TTP <-> PPi + dTDPglucose  (cytosol)

6. dTDPglucose 4,6-hydro-lyase, EC 4.2.1.46
   dTDPglucose -> H2O + dTDP-4-oxo-6-deoxy-D-glucose  (cytosol)

7. dTDP-4-dehydro-6-deoxy-D-glucose 3,5-epimerase, EC 5.1.3.13
   dTDP-4-oxo-6-deoxy-D-glucose <-> dTDP-4-oxo-L-rhamnose  (cytosol)

8. dTDP-6-deoxy-L-mannose:NADP+ 4-oxidoreductase, EC 1.1.1.133
   NADPH + H+ + dTDP-4-oxo-L-rhamnose -> NADP + dTDP-rhamnose  (cytosol)